One subsystem of filtered-Reactions.tbl (DriesClose/Validation-PaRMMoSaHN), a genome-scale metabolic model of an organism or community that the file does not name: 24 reactions and 1 gene.

1. 2,5-dioxopentanoate:NADP+ 5-oxidoreductase, EC 1.2.1.3, 1.1.1.70
   H2O + NADP + 2,5-Dioxopentanoate <-> 2 H+ + 2-Oxoglutarate + NADPH  (cytosol)
   Genes: MAHDIM_12250

2. Acetaldehyde:NAD+ oxidoreductase, EC 1.2.1.3, 1.1.1.70
   H2O + NAD + Acetaldehyde -> 2 H+ + NADH + Acetate  (cytosol)
   Genes: MAHDIM_12250

3. 3-aminopropanal:NAD+ oxidoreductase, EC 1.2.1.3, 1.1.1.70
   2 H+ + NADH + beta-Alanine <-> H2O + NAD + 3-Aminopropanal  (cytosol)
   Genes: MAHDIM_12250

4. D-Glyceraldehyde:NAD+ oxidoreductase, EC 1.2.1.3, 1.1.1.70
   H2O + NAD + D-Glyceraldehyde -> 2 H+ + NADH + Glycerate  (cytosol)
   Genes: MAHDIM_12250

5. 4-Aminobutyraldehyde:NAD+ oxidoreductase, EC 1.2.1.3, 1.1.1.70
   H2O + NADP + 4-Aminobutanal -> 2 H+ + NADPH + GABA  (cytosol)
   Genes: MAHDIM_12250

6. 4-aminobutanal:NAD+ 1-oxidoreductase, EC 1.2.1.3, 1.1.1.70
   H2O + NAD + 4-Aminobutanal -> 2 H+ + NADH + GABA  (cytosol)
   Genes: MAHDIM_12250

7. Indole-3-acetaldehyde:NAD+ oxidoreductase, EC 1.2.1.3, 1.1.1.70
   H2O + NAD + Indoleacetaldehyde <-> 2 H+ + NADH + Indoleacetate  (cytosol)
   Genes: MAHDIM_12250

8. 2-Propyn-1-al:NAD+ oxidoreductase, EC 1.2.1.3, 1.1.1.70
   H2O + NAD + 2-Propyn-1-al <-> 2 H+ + NADH + Propynoate  (cytosol)
   Genes: MAHDIM_12250

9. D-Glucuronolactone:NAD+ oxidoreductase, EC 1.2.1.3, 1.1.1.70
   2 H2O + NAD + Glucurone -> 3 H+ + NADH + D-Glucarate  (cytosol)
   Genes: MAHDIM_12250

10. 4-Trimethylammoniobutanal:NAD+ 1-oxidoreductase, EC 1.2.1.3, 1.1.1.70
   H2O + NAD + 4-Trimethylammoniobutanal <-> 2 H+ + NADH + gamma-butyrobetaine  (cytosol)
   Genes: MAHDIM_12250

11. 3,4-Dihydroxyphenylacetaldehyde:NAD+ oxidoreductase, EC 1.2.1.3, 1.1.1.70
   H2O + NAD + Protocatechuatealdehyde <-> 2 H+ + NADH + Homoprotocatechuate  (cytosol)
   Genes: MAHDIM_12250

12. (S)-Methylmalonate semialdehyde:NAD+ oxidoreductase, EC 1.2.1.3, 1.1.1.70
   H2O + NAD + 3-Oxo-2-methylpropanoate <-> 2 H+ + NADH + Methylmalonate  (cytosol)
   Genes: MAHDIM_12250

13. Imidazole acetaldehyde:NAD+ oxidoreductase, EC 1.2.1.3, 1.1.1.70
   H2O + NAD + Imidazole acetaldehyde <-> 2 H+ + NADH + 4-Imidazoleacetate  (cytosol)
   Genes: MAHDIM_12250

14. 3alpha,7alpha-Dihydroxy-5beta-cholestan-26-al:NAD+ oxidoreductase, EC 1.2.1.3, 1.1.1.70
   H2O + NAD + 3alpha,7alpha-Dihydroxy-5beta-cholestan-26-al <-> 2 H+ + NADH + 3alpha,7alpha-Dihydroxy-5beta-cholestanate  (cytosol)
   Genes: MAHDIM_12250

15. 3,4-Dihydroxymandelaldehyde:NAD+ oxidoreductase, EC 1.2.1.3, 1.1.1.70
   H2O + NAD + 3,4-Dihydroxymandelaldehyde <-> 2 H+ + NADH + Dihydroxymandelic acid  (cytosol)
   Genes: MAHDIM_12250

16. 3-Methoxy-4-hydroxyphenylglycolaldehyde:NAD+ oxidoreductase, EC 1.2.1.3, 1.1.1.70
   H2O + NAD + 3-Methoxy-4-hydroxyphenylglycolaldehyde <-> 2 H+ + NADH + Vanillylmandelic acid  (cytosol)
   Genes: MAHDIM_12250

17. 5-Hydroxyindoleacetaldehyde:NAD+ oxidoreductase, EC 1.2.1.3, 1.1.1.70
   H2O + NAD + 5-Hydroxyindoleacetaldehyde <-> 2 H+ + NADH + 5-Hydroxyindoleacetate  (cytosol)
   Genes: MAHDIM_12250

18. N4-Acetylaminobutanal:NAD+ oxidoreductase, EC 1.2.1.3, 1.1.1.70
   H2O + NAD + N4-Acetylaminobutanal <-> 2 H+ + NADH + 4-Acetamidobutanoate  (cytosol)
   Genes: MAHDIM_12250

19. Chloroacetaldehyde:NAD+ oxidoreductase, EC 1.2.1.3, 1.1.1.70
   H2O + NAD + 2-Chloroethanal <-> 2 H+ + NADH + Chloroacetic acid  (cytosol)
   Genes: MAHDIM_12250

20. Aldehyde:NAD+ oxidoreductase, EC 1.2.1.3, 1.1.1.70
   H2O + NAD + Perillaldehyde <-> 2 H+ + NADH + Perillic acid  (cytosol)
   Genes: MAHDIM_12250

21. 1-octanal dehydrogenase (NAD+), EC 1.2.1.3, 1.1.1.70
   H2O + NAD + octanal <-> 2 H+ + NADH + octanoate  (cytosol)
   Genes: MAHDIM_12250

22. aldehyde dehydrogenase, putative / antiquitin, putative, EC 1.2.1.3, 1.1.1.70
   H2O + NADP + Acetaldehyde -> 2 H+ + NADPH + Acetate  (cytosol)
   Genes: MAHDIM_12250

23. 3-Butyn-1-al:NAD+ oxidoreductase, EC 1.2.1.3, 1.1.1.70
   H2O + NAD + 3-Butyn-1-al <-> 2 H+ + NADH + 3-Butynoate  (cytosol)
   Genes: MAHDIM_12250

24. ALDEHYDE DEHYDROGENASE, EC 1.2.1.3, 1.1.1.70
   H2O + NAD + 2-Oxopropanal -> 2 H+ + Pyruvate + NADH  (cytosol)
   Genes: MAHDIM_12250

Subsystem: histamine degradation